Propanoate metabolism in an organism or community that the file does not name
Subsystem of Automatically generated model for Zebrafish-Skin-dko - Zebrafish-Skin-dko (SimonLammmm/ad-pd-retinoid), a genome-scale metabolic model of an organism or community that the file does not name. It holds 3 reactions.
The model file names no subsystems; reactions are grouped by the subsystem or pathway that their identifiers have in BiGG, VMH, KEGG or MetaCyc, so a group may be only a fragment of its pathway.

- NAD+ + CoA + Malonate semialdehyde => NADH + CO2 + Acetyl-CoA + H+ in the mitochondrial matrix. 3-Oxopropanoate:NAD+ oxidoreductase (decarboxylating, CoA-acetylating) [mitochondria] (EC 1.2.1.18), no gene assigned.
- NADP+ + CoA + Malonate semialdehyde <=> NADPH + H+ + Malonyl-CoA in the mitochondrial matrix. 3-oxopropanoate:NADP+ oxidoreductase (CoA-malonylating) [mitochondria] (EC 1.2.1.18), no gene assigned.
- ATP + CoA + Acetoacetate <=> Diphosphate + AMP + Acetoacetyl-CoA in the cytoplasm. Acetoacetate:CoA ligase (AMP-forming) [cytosol] (EC 6.2.1.16), no gene assigned.